Glycolysis in an organism or community that the file does not name
Subsystem of SRR9220585.asm1 (Gibbons-Lab/2021_microbiome_course_data), a genome-scale metabolic model of an organism or community that the file does not name. It holds 3 reactions and 3 genes.
The model file names no subsystems; reactions are grouped by the subsystem or pathway that their identifiers have in BiGG, VMH, KEGG or MetaCyc, so a group may be only a fragment of its pathway.

reaction | equation | compartment | EC | gene rule | PMID
2DHGLCK: Dehydrogluconokinase | 2-Dehydro-D-gluconate + ATP + 2 H+ → 6-Phospho-2-dehydro-D-gluconate + ADP | cytosol | 2.7.1.13 | k141_744_87 | -
PGLCNDH: Phosphogluconate 2 dehydrogenase | 6-Phospho-2-dehydro-D-gluconate + NADPH ⇌ 6-Phospho-D-gluconate + 2 H+ + NADP+ | cytosol | 1.1.1.43 | k141_1644_8 | -
PDH2 | CoA + FMN C17H19N4O9P + H+ + Pyruvate → Acetyl-CoA + CO2 + Reduced FMN | cytosol | - | k141_91_59 | -